KBase model GCF_000725405.1: Fatty Acid Degradation
Organism: Dermacoccus nishinomiyaensis
5 reactions and 11 genes.
The model file names no subsystems; reactions are grouped by the subsystem or pathway that their identifiers have in BiGG, VMH, KEGG or MetaCyc, so a group may be only a fragment of its pathway.

reaction | equation | compartment | EC | gene rule | PMID
rxn01451_c0: (S)-3-Hydroxybutanoyl-CoA:NAD+ oxidoreductase | NAD + (S)-3-Hydroxybutyryl-CoA ⇌ NADH + H+ + Acetoacetyl-CoA | cytosol | 1.1.1.211, 1.1.1.35 | HX89_RS04685 and HX89_RS11295 and HX89_RS06270 | -
rxn00178_c0: Acetyl-CoA:acetyl-CoA C-acetyltransferase | 2 Acetyl-CoA ⇌ CoA + Acetoacetyl-CoA | cytosol | 2.3.1.9 | (HX89_RS06275 and HX89_RS04735 and HX89_RS03445 and HX89_RS10815) or (HX89_RS04735 and HX89_RS03445 and HX89_RS10815) | -
rxn02345_c0: (S)-3-Hydroxybutanoyl-CoA 3-epimerase | (S)-3-Hydroxybutyryl-CoA ⇌ (R)-3-Hydroxybutanoyl-CoA | cytosol | 5.1.2.3 | HX89_RS06270 | -
rxn02167_c0: (S)-3-Hydroxybutanoyl-CoA hydro-lyase | (S)-3-Hydroxybutyryl-CoA ⇌ H2O + Crotonyl-CoA | cytosol | 4.2.1.-, 4.2.1.17, 4.2.1.55 | HX89_RS04190 and HX89_RS04805 and HX89_RS06270 and HX89_RS13060 | -
rxn00872_c0: Butanoyl-CoA:oxygen 2-oxidoreductase | Crotonyl-CoA + FADH2 → FAD + H+ + Butyryl-CoA | cytosol | 1.3.3.6, 1.3.8.1, 1.3.99.- | HX89_RS03025 | -

Genes: HX89_RS04685, HX89_RS11295, HX89_RS06270, HX89_RS06275, HX89_RS04735, HX89_RS03445, HX89_RS10815, HX89_RS03025, HX89_RS04190, HX89_RS04805, HX89_RS13060